2775506928_genes (wtscott31/megasphaera-mjr8396c-gem): uracil degradation I (reductive)
Organism: Megasphaera sp. MJR8396C
3 reactions and 1 gene.

- H2O + Hydrouracil → H+ + 3-Ureidopropanoate in the cytosol. 5,6-Dihydrouracil amidohydrolase (EC 3.5.2.2), encoded by 2776382105.
- H2O + Dihydrothymine ⇌ H+ + 3-Ureidoisobutyrate in the cytosol. 5,6-Dihydrothymine amidohydrolase (EC 3.5.2.2), encoded by 2776382105.
- H2O + 5-Fluorodihydrouracil ⇌ H+ + 2-Fluoro-3-ureidopropionic acid in the cytosol. 5,6-dihydro-5-fluorouracil amidohydrolase (EC 3.5.2.2), encoded by 2776382105.